One subsystem of iFF708 (Sophlechim/Modelagem-in-silico-de-plataformas-microbianas-em-escala-gen-mica), a genome-scale metabolic model of Saccharomyces cerevisiae S288C: 7 reactions and 6 genes.

- D-mannose 6-phosphate_C6H13O9P ⇌ D-mannose 1-phosphate_C6H13O9P in the cytosol. Phosphomannomutase (EC 5.4.2.8), encoded by SEC53 [YFL045C].
- GTP_C10H16N5O14P3 + D-mannose 1-phosphate_C6H13O9P → diphosphate_H4O7P2 + GDP-mannose_C16H25N5O16P2 in the cytosol. Mannose-1-phosphate guanyltransferase (EC 2.7.7.13), encoded by PSA1 [YDL055C].
- D-fructose 1-phosphate_C6H13O9P + ATP_C10H16N5O13P3 → ADP_C10H15N5O10P2 + beta-D-fructofuranose 1,6-bisphosphate_C6H14O12P2 in the cytosol. 1-phosphofructokinase (fructose 1-phosphate kinase) (EC 2.7.1.56), no gene assigned.
- D-mannose 6-phosphate_C6H13O9P ⇌ beta-D-fructofuranose 6-phosphate_C6H13O9P in the cytosol. Mannose-6-phosphate isomerase (EC 5.3.1.8), encoded by PMI40 [YER003C].
- ATP_C10H16N5O13P3 + beta-D-fructofuranose 6-phosphate_C6H13O9P → D-fructose 2,6-bisphosphate_C6H14O12P2 + ADP_C10H15N5O10P2 in the cytosol. 6-phosphofructo-2-kinase 2 (EC 2.7.1.105), encoded by PFK27 [YOL136C].
- D-fructose 2,6-bisphosphate_C6H14O12P2 → phosphate_H3O4P + beta-D-fructofuranose 6-phosphate_C6H13O9P in the cytosol. Fructose-2,6-bisphosphatase (EC 3.1.3.46), encoded by FBP26 [YJL155C].
- ATP_C10H16N5O13P3 + beta-D-fructofuranose 6-phosphate_C6H13O9P → D-fructose 2,6-bisphosphate_C6H14O12P2 + ADP_C10H15N5O10P2 in the cytosol. 6-phosphofructo-2-kinase 1 (EC 2.7.1.105), encoded by PFK26 [YIL107C].

Subsystem: Fructose and mannose metabolism